Parabacteroides merdae ATCC 43184 (medlocklab/iterative_pfba): Histidine metabolism
Organism: Parabacteroides merdae ATCC 43184
14 reactions and 13 genes.
The model file names no subsystems; reactions are grouped by the subsystem or pathway that their identifiers have in BiGG, VMH, KEGG or MetaCyc, so a group may be only a fragment of its pathway.

reaction | equation | compartment | EC | gene rule | PMID
rxn02320_c: 5-Amino-2-oxopentanoate:2-oxoglutarate aminotransferase | 2-Oxoglutarate + L-histidinol-phosphate <=> L-Glutamate + imidazole acetol-phosphate | cytosol | 2.6.1.9 | 411477_._4_._peg_._1865 | -
rxn01639_c: N-Formimino-L-glutamate formiminohydrolase | L-Glutamate + Formamide => H2O + N-Formimino-L-glutamate | cytosol | 3.5.3.8 | 411477_._4_._peg_._3221 | -
rxn01641_c: 5-Formiminotetrahydrofolate:L-glutamate N-formiminotransferase | L-Glutamate + 5-Formiminotetrahydrofolate <=> Tetrahydrofolate + N-Formimino-L-glutamate | cytosol | 2.1.2.5 | 411477_._4_._peg_._1683 or 411477_._4_._peg_._2510 | -
rxn02160_c: L-Histidinol-phosphate phosphohydrolase | H2O + L-histidinol-phosphate => Phosphate + L-Histidinol | cytosol | 3.1.3.15 | 411477_._4_._peg_._1866 | -
rxn02159_c: L-Histidinol:NAD+ oxidoreductase | NAD + L-Histidinol <=> NADH + H+ + L-Histidinal | cytosol | 1.1.1.23 | 411477_._4_._peg_._1864 or 411477_._4_._peg_._1864 | -
rxn00863_c: L-Histidinal:NAD+ oxidoreductase | H2O + NAD + L-Histidinal => NADH + 2 H+ + L-Histidine | cytosol | 1.1.1.23 | 411477_._4_._peg_._1864 or 411477_._4_._peg_._1864 | -
rxn00867_c: L-histidine ammonia-lyase (urocanate-forming) | L-Histidine => NH3 + Urocanate | cytosol | 4.3.1.3 | 411477_._4_._peg_._1680 | -
rxn02085_c: 4,5-Dihydro-4-oxo-5-imidazolepropanoate hydro-lyase | H+ + 4-Imidazolone-5-propanoate <=> H2O + Urocanate | cytosol | 4.2.1.49 | 411477_._4_._peg_._1684 | -
rxn01642_c: 4-imidazolone-5-propanoate amidohydrolase | H2O + H+ + 4-Imidazolone-5-propanoate => N-Formimino-L-glutamate | cytosol | 3.5.2.7 | 411477_._4_._peg_._1682 or 411477_._4_._peg_._11 | -
rxn02834_c: Phosphoribosyl-ATP pyrophosphohydrolase | H2O + Phosphoribosyl-ATP => PPi + 2 H+ + Phosphoribosyl-AMP | cytosol | 3.6.1.31 | 411477_._4_._peg_._3132 and 411477_._4_._peg_._3132 | -
rxn02835_c: 1-(5-phospho-D-ribosyl)-AMP 1,6-hydrolase | H2O + Phosphoribosyl-AMP <=> phosphoribosylformiminoaicar-phosphate | cytosol | 3.5.4.19 | 411477_._4_._peg_._3132 and 411477_._4_._peg_._3132 | -
rxn03175_c: N-(5'-Phospho-D-ribosylformimino)-5-amino-1- (5''-phospho-D-ribosyl)-4-imidazolecarboxamide ketol-isomerase | H+ + phosphoribosylformiminoaicar-phosphate <=> phosphoribulosylformimino-AICAR-phosphate | cytosol | 5.3.1.16 | 411477_._4_._peg_._3134 | -
rxn03135_c: Imidazole-glycerol-3-phosphate synthase | L-Glutamine + phosphoribulosylformimino-AICAR-phosphate => L-Glutamate + 2 H+ + D-erythro-imidazol-glycerol-phosphate + AICAR | cytosol | 2.4.2.-, 4.1.3.-, 4.3.2.10 | 411477_._4_._peg_._3133 | -
rxn02473_c: D-erythro-1-(Imidazol-4-yl)glycerol 3-phosphate hydro-lyase | D-erythro-imidazol-glycerol-phosphate => H2O + imidazole acetol-phosphate | cytosol | 4.2.1.19 | 411477_._4_._peg_._1866 | -

Genes: 411477_._4_._peg_._1865, 411477_._4_._peg_._1680, 411477_._4_._peg_._1866, 411477_._4_._peg_._1864, 411477_._4_._peg_._3132, 411477_._4_._peg_._3134, 411477_._4_._peg_._1682, 411477_._4_._peg_._11, 411477_._4_._peg_._3133, 411477_._4_._peg_._3221, 411477_._4_._peg_._1684, 411477_._4_._peg_._1683, 411477_._4_._peg_._2510